One subsystem of AGORA2 Erysipelotrichaceae bacterium 2 2 44A, a genome-scale metabolic model of Erysipelotrichaceae bacterium 2 2 44A, version 2.01: 29 reactions and 64 genes.

reaction | equation | compartment | EC | gene rule | PMID
6-phospho-beta-glucosidase | Water + Salicin 6-phosphate => 2-(Hydroxymethyl)phenol + D-Glucose 6-phosphate | cytosol | 3.2.1.86 | HMPREF9022_RS11915 or HMPREF9022_RS15935 or HMPREF9022_RS17660 or HMPREF9022_RS22395 or HMPREF9022_RS14350 or HMPREF9022_RS11905 or HMPREF9022_RS00640 or HMPREF9022_RS02050 or HMPREF9022_RS10730 or HMPREF9022_RS15870 or HMPREF9022_RS05020 or HMPREF9022_RS06695 or HMPREF9022_RS10065 or HMPREF9022_RS06375 or HMPREF9022_RS14345 or HMPREF9022_RS23250 or HMPREF9022_RS04865 or HMPREF9022_RS09645 | -
alpha-D-Glucose 6-phosphate ketol-isomerase | D-Glucose 6-phosphate <=> beta-D-glucose 6-phosphate | cytosol | 5.3.1.9 | HMPREF9022_RS19695 or HMPREF9022_RS23020 or HMPREF9022_RS04950 | -
beta-D-Glucose 6-phosphate ketol-isomerase | beta-D-glucose 6-phosphate <=> D-Fructose 6-phosphate | cytosol | 5.3.1.9 | HMPREF9022_RS23020 or HMPREF9022_RS19695 or HMPREF9022_RS04950 | -
Phosphofructokinase | ATP + D-Fructose 6-phosphate => ADP + D-Fructose 1,6-bisphosphate + proton | cytosol | 2.7.1.11 | HMPREF9022_RS05755 or HMPREF9022_RS02210 | -
Fructose-Bisphosphate Aldolase | D-Fructose 1,6-bisphosphate <=> Dihydroxyacetone phosphate + Glyceraldehyde 3-phosphate | cytosol | 4.1.2.13 | (HMPREF9022_RS11325 or HMPREF9022_RS19505 or HMPREF9022_RS09780 or HMPREF9022_RS09190 or HMPREF9022_RS22425 or HMPREF9022_RS22100 or HMPREF9022_RS00500 or HMPREF9022_RS22485 or HMPREF9022_RS09590 or HMPREF9022_RS09455 or HMPREF9022_RS16660 or HMPREF9022_RS05505 or HMPREF9022_RS09195 or HMPREF9022_RS15610) or HMPREF9022_RS21155 | -
Triose-Phosphate Isomerase | Dihydroxyacetone phosphate <=> Glyceraldehyde 3-phosphate | cytosol | 5.3.1.1 | HMPREF9022_RS22240 | -
Glyceraldehyde-3-Phosphate Dehydrogenase | Glyceraldehyde 3-phosphate + Nicotinamide adenine dinucleotide + hydrogenphosphate <=> 3-Phospho-D-glyceroyl phosphate + proton + Nicotinamide adenine dinucleotide - reduced | cytosol | 1.2.1.12, 1.2.1.59 | HMPREF9022_RS13515 | -
Phosphoglycerate Kinase | 3-Phospho-D-glycerate + ATP <=> 3-Phospho-D-glyceroyl phosphate + ADP | cytosol | 2.7.2.3 | HMPREF9022_RS22235 | -
Glucose-6-Phosphate Isomerase | D-Glucose 6-phosphate <=> D-Fructose 6-phosphate | cytosol | 5.3.1.9 | HMPREF9022_RS23020 or HMPREF9022_RS19695 or HMPREF9022_RS04950 | -
phosphoglucomutase | beta D-Glucose 1-phosphate <=> beta-D-glucose 6-phosphate | cytosol | 5.4.2.2 | HMPREF9022_RS19845 or HMPREF9022_RS09295 | -
Phosphoglucomutase | D-Glucose 1-phosphate <=> D-Glucose 6-phosphate | cytosol | 5.4.2.2, 5.4.2.5, 5.4.2.8 | - | -
Salicin 6 phosphate glucohydrolase | Water + Salicin 6-phosphate => 2-(Hydroxymethyl)phenol + beta-D-glucose 6-phosphate | cytosol | 3.2.1.86 | HMPREF9022_RS14350 or HMPREF9022_RS11905 or HMPREF9022_RS22395 or HMPREF9022_RS02050 or HMPREF9022_RS00640 or HMPREF9022_RS11915 or HMPREF9022_RS15935 or HMPREF9022_RS17660 or HMPREF9022_RS06375 or HMPREF9022_RS14345 or HMPREF9022_RS09645 or HMPREF9022_RS04865 or HMPREF9022_RS23250 or HMPREF9022_RS05020 or HMPREF9022_RS15870 or HMPREF9022_RS10730 or HMPREF9022_RS10065 or HMPREF9022_RS06695 | -
Arbutin 6-phosphate glucohydrolase | Arbutin 6-phosphate + Water => D-Glucose 6-phosphate + Hydroquinone | cytosol | 3.2.1.86 | HMPREF9022_RS11905 or HMPREF9022_RS14350 or HMPREF9022_RS22395 or HMPREF9022_RS02050 or HMPREF9022_RS00640 or HMPREF9022_RS11915 or HMPREF9022_RS17660 or HMPREF9022_RS15935 or HMPREF9022_RS14345 or HMPREF9022_RS06375 or HMPREF9022_RS09645 or HMPREF9022_RS04865 or HMPREF9022_RS23250 or HMPREF9022_RS05020 or HMPREF9022_RS15870 or HMPREF9022_RS10730 or HMPREF9022_RS10065 or HMPREF9022_RS06695 | -
Arbutin 6-phosphate glucohydrolase | Arbutin 6-phosphate + Water => beta-D-glucose 6-phosphate + Hydroquinone | cytosol | 3.2.1.86 | HMPREF9022_RS23250 or HMPREF9022_RS09645 or HMPREF9022_RS04865 or HMPREF9022_RS14345 or HMPREF9022_RS06375 or HMPREF9022_RS06695 or HMPREF9022_RS10065 or HMPREF9022_RS10730 or HMPREF9022_RS05020 or HMPREF9022_RS15870 or HMPREF9022_RS00640 or HMPREF9022_RS02050 or HMPREF9022_RS22395 or HMPREF9022_RS11905 or HMPREF9022_RS14350 or HMPREF9022_RS17660 or HMPREF9022_RS15935 or HMPREF9022_RS11915 | -
alcohol dehydrogenase (ethanol) | Ethanol + Nicotinamide adenine dinucleotide <=> Acetaldehyde + proton + Nicotinamide adenine dinucleotide - reduced | cytosol | 1.1.1.1, 1.1.1.71 | HMPREF9022_RS11650 or HMPREF9022_RS19515 or HMPREF9022_RS16630 or HMPREF9022_RS09595 | -
Aldehyde Dehydrogenase (Acetaldehyde, NAD) | Acetaldehyde + Water + Nicotinamide adenine dinucleotide => Acetate + 2 proton + Nicotinamide adenine dinucleotide - reduced | cytosol | 1.2.1.3, 1.2.1.5 | HMPREF9022_RS04490 | -
6-phospho-beta-glucosidase | 6-Phospho-beta-D-glucosyl-(1,4)-D-glucose + Water => D-Glucose 6-phosphate + D-glucose | cytosol | 3.2.1.86 | HMPREF9022_RS23250 or HMPREF9022_RS04865 or HMPREF9022_RS09645 or HMPREF9022_RS06375 or HMPREF9022_RS14345 or HMPREF9022_RS06695 or HMPREF9022_RS10065 or HMPREF9022_RS10730 or HMPREF9022_RS05020 or HMPREF9022_RS15870 or HMPREF9022_RS00640 or HMPREF9022_RS02050 or HMPREF9022_RS22395 or HMPREF9022_RS14350 or HMPREF9022_RS11905 or HMPREF9022_RS15935 or HMPREF9022_RS17660 or HMPREF9022_RS11915 | -
Hexokinase (D-Glucose:ATP) | ATP + D-glucose => ADP + D-Glucose 6-phosphate + proton | cytosol | 2.7.1.1, 2.7.1.2 | HMPREF9022_RS05805 or HMPREF9022_RS09220 | -
Enolase | D-Glycerate 2-phosphate <=> Water + Phosphoenolpyruvate | cytosol | 4.2.1.11 | HMPREF9022_RS13575 | -
Pyruvate Kinase | ADP + proton + Phosphoenolpyruvate => ATP + Pyruvate | cytosol | 2.7.1.40 | HMPREF9022_RS05760 or HMPREF9022_RS07750 | -
L-Lactate Dehydrogenase | L-lactate + Nicotinamide adenine dinucleotide <=> proton + Nicotinamide adenine dinucleotide - reduced + Pyruvate | cytosol | 1.1.1.27 | HMPREF9022_RS02685 or HMPREF9022_RS16755 or HMPREF9022_RS16750 | -
Pyruvate,phosphate dikinase. | ATP + hydrogenphosphate + Pyruvate => AMP + proton + Phosphoenolpyruvate + Diphosphate | cytosol | 2.7.9.1 | HMPREF9022_RS04965 | -
fructose-1-phosphate kinase | ATP + D-Fructose 1-phosphate => ADP + D-Fructose 1,6-bisphosphate + proton | cytosol | 2.7.1.56 | (HMPREF9022_RS16165 or HMPREF9022_RS23155) and unknown gene | -
glucose-1-phosphate adenylyltransferase | ATP + D-Glucose 1-phosphate + proton => ADP alpha-D-glucoside(2-) + Diphosphate | cytosol | 2.7.7.27 | HMPREF9022_RS21965 and HMPREF9022_RS21960 | -
ATPD-glucose 6-phosphotransferase | ATP + beta D-glucose => ADP + beta-D-glucose 6-phosphate + proton | cytosol | 2.7.1.1 | HMPREF9022_RS05805 or HMPREF9022_RS09220 | -
pyruvate dehydrogenase (dihydrolipoamide dehydrogenase) | dihydrolipoamide + Nicotinamide adenine dinucleotide => proton + lipoamide + Nicotinamide adenine dinucleotide - reduced | cytosol | 1.8.1.4 | HMPREF9022_RS03050 | -
Phosphofructokinase | ATP + D-Tagatose 6-phosphate => ADP + proton + D-Tagatose 1,6-biphosphate | cytosol | 2.7.1.11 | ((HMPREF9022_RS23155 or HMPREF9022_RS16165) and unknown gene) or (HMPREF9022_RS02210 or HMPREF9022_RS05755) | -
Phosphoglycerate Mutase | D-Glycerate 2-phosphate <=> 3-Phospho-D-glycerate | cytosol | 5.4.2.1, 5.4.2.11, 5.4.2.12 | HMPREF9022_RS05075 or HMPREF9022_RS09225 | -
D-Glyceraldehyde:NAD+ Oxidoreductase Ec:1.2.1.3 | D-Glyceraldehyde + Water + Nicotinamide adenine dinucleotide <=> D-glycerate + 2 proton + Nicotinamide adenine dinucleotide - reduced | cytosol | 1.2.1.3 | HMPREF9022_RS04490 | -

Genes: HMPREF9022_RS11915, HMPREF9022_RS15935, HMPREF9022_RS17660, HMPREF9022_RS22395, HMPREF9022_RS14350, HMPREF9022_RS11905, HMPREF9022_RS00640, HMPREF9022_RS02050, HMPREF9022_RS10730, HMPREF9022_RS15870, HMPREF9022_RS05020, HMPREF9022_RS06695, HMPREF9022_RS10065, HMPREF9022_RS06375, HMPREF9022_RS14345, HMPREF9022_RS23250, HMPREF9022_RS04865, HMPREF9022_RS09645, HMPREF9022_RS11650, HMPREF9022_RS19515, HMPREF9022_RS16630, HMPREF9022_RS09595, HMPREF9022_RS04490, HMPREF9022_RS13575, HMPREF9022_RS11325, HMPREF9022_RS19505, HMPREF9022_RS09780, HMPREF9022_RS09190, HMPREF9022_RS22425, HMPREF9022_RS22100, HMPREF9022_RS00500, HMPREF9022_RS22485, HMPREF9022_RS09590, HMPREF9022_RS09455, HMPREF9022_RS16660, HMPREF9022_RS05505, HMPREF9022_RS09195, HMPREF9022_RS15610, HMPREF9022_RS21155, HMPREF9022_RS16165, HMPREF9022_RS23155, HMPREF9022_RS19695, HMPREF9022_RS23020, HMPREF9022_RS04950, HMPREF9022_RS13515, HMPREF9022_RS21965, HMPREF9022_RS21960, HMPREF9022_RS05805, HMPREF9022_RS09220, HMPREF9022_RS02685, HMPREF9022_RS16755, HMPREF9022_RS16750, HMPREF9022_RS03050, HMPREF9022_RS05755, HMPREF9022_RS02210, HMPREF9022_RS22235, HMPREF9022_RS05075, HMPREF9022_RS09225, HMPREF9022_RS19845, HMPREF9022_RS09295, HMPREF9022_RS04965, HMPREF9022_RS05760, HMPREF9022_RS07750, HMPREF9022_RS22240

Subsystem: Glycolysis/gluconeogenesis